Nucleotide interconversion in Bacteroides thetaiotaomicron
Subsystem of M_Bacteroides_thetaiotaomicron_VPI_5482 (IdunBurgos/SteadierCom-Case-Studies), a genome-scale metabolic model of Bacteroides thetaiotaomicron. It holds 15 reactions and 9 genes.
The model file names no subsystems; reactions are grouped by the subsystem or pathway that their identifiers have in BiGG, VMH, KEGG or MetaCyc, so a group may be only a fragment of its pathway.

- 2,3-cyclic UMP(1-) + Water -> 3-UMP(2-) + proton in the cytoplasm. 2,3-Cyclic UMP 3-nucleotidohydrolase (EC 3.1.4.16), encoded by 6666666.58896.peg.1313 or 6666666.58896.peg.4707.
- 2,3-Cyclic CMP + Water -> 3-cmp + proton in the cytoplasm. 2,3-Cyclic CMP 3-nucleotidohydrolase (EC 3.1.4.16), encoded by 6666666.58896.peg.1313 or 6666666.58896.peg.4707.
- 2,3-Cyclic AMP + Water -> 3-AMP(2-) + proton in the cytoplasm. 2,3-Cyclic AMP 3-nucleotidohydrolase (EC 3.1.4.16), encoded by 6666666.58896.peg.1313 or 6666666.58896.peg.4707.
- 2,3-Cyclic GMP + Water -> 3-GMP + proton in the cytoplasm. 2,3-Cyclic GMP 3-nucleotidohydrolase (EC 3.1.4.16), encoded by 6666666.58896.peg.1313 or 6666666.58896.peg.4707.
- AMP + dTTP <-> ADP + dTDP in the cytoplasm. adenylate kinase (dTTP), encoded by 226186.12.4465_17.peg.
- AMP + dUTP <-> ADP + dUDP in the cytoplasm. adenylate kinase (dUTP), encoded by 226186.12.4465_17.peg.
- ATP + dUMP <-> ADP + dUDP in the cytoplasm. ATP:dUMP Phosphotransferase (EC 3.2.1.18), encoded by 6666666.58896.peg.2406.
- AMP + CTP <-> ADP + CDP in the cytoplasm. adenylate kinase (CTP), encoded by 226186.12.4465_17.peg.
- AMP + dATP <-> ADP + dADP in the cytoplasm. adenylate kinase (dATP), encoded by 226186.12.4465_17.peg.
- ATP + dAMP(2-) <-> ADP + dADP in the cytoplasm. ATP:AMP Phosphotransferase Ec:2.7.4.11, encoded by 6666666.58896.peg.4676.
- AMP + dCTP <-> ADP + dCDP in the cytoplasm. adenylate kinase (dCTP), encoded by 226186.12.4465_17.peg.
- AMP + dGTP <-> ADP + dGDP in the cytoplasm. adenylate kinase (dGTP), encoded by 226186.12.4465_17.peg.
- Cytidine + ITP(3-) -> CMP + proton + IDP(3-) in the cytoplasm. ITPcytidine 5-phosphotransferase (EC 2.7.4.14), encoded by 6666666.58896.peg.2213 or 6666666.58896.peg.2250.
- Cytidine + UTP -> CMP + proton + UDP in the cytoplasm. UTPcytidine 5-phosphotransferase (EC 2.7.1.48), encoded by 6666666.58896.peg.2704 or 6666666.58896.peg.200.
- AMP + UTP <-> ADP + UDP in the cytoplasm. Uridine triphosphate:AMP phosphotransferase (EC 2.7.4.10), encoded by 226186.12.4465_17.peg.